KBase model GCF_000194605.1: Porphyrin and chlorophyll metabolism
Organism: Fluviicola taffensis DSM 16823
22 reactions and 12 genes.
The model file names no subsystems; reactions are grouped by the subsystem or pathway that their identifiers have in BiGG, VMH, KEGG or MetaCyc, so a group may be only a fragment of its pathway.

1. Uroporphyrinogen I carboxy-lyase, EC 4.1.1.37
   4 H+ + UroporphyrinogenI <=> 4 CO2 + CoproporphyrinogenI  (cytosol)
   Genes: FLUTA_RS02650

2. 5-aminolevulinate hydro-lyase (adding 5-aminolevulinate and cyclizing; porphobilinogen-forming), EC 4.2.1.24
   2 5-Aminolevulinate => 2 H2O + H+ + Porphobilinogen  (cytosol)
   Genes: FLUTA_RS17750

3. porphobilinogen:(4-[2-carboxyethyl]-3-[carboxymethyl]pyrrol-2-yl)methyltransferase (hydrolysing), EC 2.5.1.61, 4.3.1.8
   H2O + 4 Porphobilinogen => 4 NH3 + Hydroxymethylbilane  (cytosol)
   Genes: FLUTA_RS07310

4. Hydroxymethylbilane hydro-lyase(cyclizing), EC 4.2.1.75
   Hydroxymethylbilane => H2O + UroporphyrinogenIII  (cytosol)

5. Uroporphyrinogen-III carboxy-lyase, EC 4.1.1.37
   4 H+ + UroporphyrinogenIII <=> 4 CO2 + CoproporphyrinogenIII  (cytosol)
   Genes: FLUTA_RS02650

6. coproporphyrinogen-III:S-adenosyl-L-methionine oxidoreductase(decarboxylating), EC 1.3.98.3, 1.3.99.22
   2 S-Adenosyl-L-methionine + CoproporphyrinogenIII <=> 2 CO2 + 2 L-Methionine + ProtoporphyrinogenIX + 2 5'-Deoxyadenosine  (cytosol)
   Genes: FLUTA_RS15650

7. Coproporphyrinogen:oxygen oxidoreductase(decarboxylating), EC 1.3.3.3
   O2 + 2 H+ + CoproporphyrinogenIII <=> 2 H2O + 2 CO2 + ProtoporphyrinogenIX  (cytosol)
   Genes: FLUTA_RS14660

8. Protoporphyrinogen-IX:oxygen oxidoreductase, EC 1.3.3.4
   3 O2 + 2 ProtoporphyrinogenIX => 6 H2O + 2 Protoporphyrin  (cytosol)

9. protoheme ferro-lyase (protoporphyrin-forming), EC 4.99.1.1
   Protoporphyrin + Fe2+ <=> Heme + 2 H+  (cytosol)
   Genes: FLUTA_RS11300

10. protoheme IX farnesyltransferase, EC 2.5.1.-
   H2O + Heme + Farnesyldiphosphate <=> PPi + H+ + hemeO  (cytosol)
   Genes: FLUTA_RS09615

11. (S)-4-Amino-5-oxopentanoate 4,5-aminomutase, EC 5.4.3.8
   5-Aminolevulinate <=> L-Glutamate1-semialdehyde  (cytosol)
   Genes: FLUTA_RS08045

12. L-glutamate-semialdehyde: NADP+ oxidoreductase(L-glutamyl-tRNA(Glu)-forming), EC 1.2.1.70
   NADPH + H+ + L-Glutamyl-tRNA-Glu <=> NADP + L-Glutamate1-semialdehyde + tRNA-Glu  (cytosol)
   Genes: FLUTA_RS07315

13. L-Glutamate:tRNA(Glu) ligase (AMP-forming), EC 6.1.1.17, 6.1.1.24
   ATP + L-Glutamate + tRNA-Glu => PPi + AMP + H+ + L-Glutamyl-tRNA-Glu  (cytosol)
   Genes: FLUTA_RS07720

14. Fe(II):oxygen oxidoreductase, EC 1.16.3.1
   O2 + 4 H+ + 4 Fe2+ <=> 2 H2O + 4 fe3  (cytosol)
   Genes: FLUTA_RS07795 and FLUTA_RS18590

15. ATP:cobinamide Cobeta-adenosyltransferase, EC 2.5.1.17
   ATP + H+ + Cobinamide => Triphosphate + Adenosyl cobinamide  (cytosol)

16. Adenosyl cobinamide kinase, EC 2.7.1.156
   ATP + Adenosyl cobinamide => ADP + H+ + Adenosyl cobinamide phosphate  (cytosol)

17. Adenosyl cobinamide phosphate guanyltransferase, EC 2.7.7.62
   GTP + Adenosyl cobinamide phosphate => PPi + H+ + Adenosylcobinamide-GDP  (cytosol)

18. Adenosylcobalamin 5'-phosphate synthase, EC 2.7.8.26
   alpha-Ribazole + Adenosylcobinamide-GDP => H+ + GMP + Calomide  (cytosol)

19. S-Adenosyl-L-methionine:uroporphyrin-III C-methyltransferase, EC 1.3.1.76
   NAD + Precorrin 2 => NADH + 2 H+ + Sirohydrochlorin  (cytosol)

20. S-Adenosyl-L-methionine:uroporphyrin-III C-methyltransferase, EC 4.99.1.4
   Sirohydrochlorin + Fe2+ => 2 H+ + Siroheme  (cytosol)

21. Nicotinate-nucleotide:dimethylbenzimidazole phospho-D-ribosyltransferase, EC 2.4.2.21
   Nicotinate ribonucleotide + Dimethylbenzimidazole => H+ + Niacin + alpha-Ribazole 5'-phosphate  (cytosol)

22. alpha-ribazole 5-phosphate phosphatase, EC 3.1.3.73
   H2O + alpha-Ribazole 5'-phosphate => Phosphate + alpha-Ribazole  (cytosol)